One subsystem of Lactobacillus equicursoris DSM 19284 = JCM 14600 = CIP 110162 (Tjmoutinho/Lactobacillus), a genome-scale metabolic model of Lactobacillus equicursoris DSM 19284 = JCM 14600 = CIP 110162: 8 reactions and 6 genes.
The model file names no subsystems; reactions are grouped by the subsystem or pathway that their identifiers have in BiGG, VMH, KEGG or MetaCyc, so a group may be only a fragment of its pathway.

reaction | equation | compartment | EC | gene rule | PMID
D-ribulose 5-phosphate formate-lyase (L-3,4-dihydroxybutan-2-one 4-phosphate-forming) | D-Ribulose5-phosphate => Formate + H+ + 3-4-dihydroxy-2-butanone4-phosphate | cytosol | 4.1.99.12 | 1293597_._4_._peg_._1023 and 1293597_._4_._peg_._1023 | -
5-amino-6-(D-ribitylamino)uracil butanedionetransferase | 4--1-D-Ribitylamino-5-aminouracil + 3-4-dihydroxy-2-butanone4-phosphate <=> 2 H2O + Phosphate + H+ + 6-7-Dimethyl-8--1-D-ribityllumazine | cytosol | 2.5.1.78 | 1293597_._4_._peg_._1022 | -
6,7-Dimethyl-8-(1-D-ribityl)lumazine:6,7-dimethyl-8-(1-D-ribityl)lumazine 2,3-butanediyltransferase | H+ + 2 6-7-Dimethyl-8--1-D-ribityllumazine => Riboflavin + 4--1-D-Ribitylamino-5-aminouracil | cytosol | 2.5.1.9 | 1293597_._4_._peg_._1024 | -
ATP:riboflavin 5'-phosphotransferase | ATP + Riboflavin <=> ADP + FMN + H+ | cytosol | 2.7.1.26 | 1293597_._4_._peg_._636 and 1293597_._4_._peg_._636 | -
ATP:FMN adenylyltransferase | ATP + FMN => PPi + FAD | cytosol | 2.7.7.2 | 1293597_._4_._peg_._636 and 1293597_._4_._peg_._636 | -
GTP 7,8-8,9-dihydrolase (diphosphate-forming) | 3 H2O + GTP => PPi + Formate + 3 H+ + 2,5-Diamino-6-(5'-phosphoribosylamino)-4-pyrimidineone | cytosol | 3.5.4.25 | 1293597_._4_._peg_._1023 | -
2,5-Diamino-6-hydroxy-4-(5-phosphoribosylamino)-pyrimidine 2-aminohydrolase | H2O + H+ + 2,5-Diamino-6-(5'-phosphoribosylamino)-4-pyrimidineone => NH3 + 5-Amino-6--5-phosphoribosylaminouracil | cytosol | 3.5.4.26 | (1293597_._4_._peg_._1025 and 1293597_._4_._peg_._1025) or 1293597_._4_._peg_._1843 | -
5-amino-6-(5-phosphoribitylamino)uracil:NADP+ 1'-oxidoreductase | NADP + 5-Amino-6--5-phosphoribitylaminouracil <=> NADPH + H+ + 5-Amino-6--5-phosphoribosylaminouracil | cytosol | 1.1.1.193 | 1293597_._4_._peg_._1025 or 1293597_._4_._peg_._1025 | -

Subsystem: Riboflavin metabolism